SRR9222409.asm1 (Gibbons-Lab/2021_microbiome_course_data): Xylan Metabolism
Organism: an organism or community that the file does not name
4 reactions and 2 genes.
The model file names no subsystems; reactions are grouped by the subsystem or pathway that their identifiers have in BiGG, VMH, KEGG or MetaCyc, so a group may be only a fragment of its pathway.

reaction | equation | compartment | EC | gene rule | PMID
GLCURS1: Alpha-glucuronidase, de-branching xylan | H2O + Xylan (4 backbone units, 1 glcur side chain) <=> D-Glucuronate + Xylotetraose | cytosol | - | - | -
XYLOS1: Exo-xylosidase | 3 H2O + Xylotetraose <=> 4 D-Xylose | cytosol | - | k141_67_76 or k141_9_168 | -
XYLOS2: Exo-xylosidase | 2 H2O + Xylotriose <=> 3 D-Xylose | cytosol | - | k141_67_76 or k141_9_168 | -
XYLOS3: Exo-xylosidase | H2O + Xylobiose <=> 2 D-Xylose | cytosol | - | k141_67_76 or k141_9_168 | -

Genes: k141_67_76, k141_9_168